One subsystem of unknown_taxon_SEED_model (freiburgermsu/CommScores), a genome-scale metabolic model of an organism or community that the file does not name: 19 reactions and 30 genes.
The model file names no subsystems; reactions are grouped by the subsystem or pathway that their identifiers have in BiGG, VMH, KEGG or MetaCyc, so a group may be only a fragment of its pathway.

- Neu5Ac <=> Pyruvate + N-Acetyl-D-mannosamine in the cytosol. N Acetylneuraminate pyruvate lyase N acetyl D mannosamine forming (EC 2.7.1.59, 4.1.3.3, 4.2.1.66), encoded by LA_S10_assembly.RAST.CDS.2979 or LA_S10_assembly.RAST.CDS.2979_mRNA.
- ATP + N-Acetyl-D-mannosamine => ADP + H+ + N-Acetylmannosamine 6-phosphate in the cytosol. ATP:N-acyl-D-mannosamine 6-phosphotransferase (EC 2.7.1.60), encoded by LA_S10_assembly.RAST.CDS.2981 or LA_S10_assembly.RAST.CDS.2981_mRNA.
- N-Acetyl-D-glucosamine 6-phosphate <=> N-Acetylmannosamine 6-phosphate in the cytosol. N-Acetyl-D-glucosamine 6-phosphate 2-epimerase (EC 5.1.3.9), encoded by LA_S10_assembly.RAST.CDS.2760 or LA_S10_assembly.RAST.CDS.2760_mRNA.
- H2O + MurNAc 6-phosphate <=> H+ + D-Lactate + N-Acetyl-D-glucosamine 6-phosphate in the cytosol. N acetylmuramate 6 phosphate hydro lyase N acetyl D glucosamine 6 phosphate forming (EC 4.2.1.126), encoded by LA_S10_assembly.RAST.CDS.2571.
- H2O + N-Acetyl-D-glucosamine 6-phosphate <=> Acetate + D-Glucosamine phosphate in the cytosol. N-Acetyl-D-glucosamine-6-phosphate amidohydrolase (EC 3.5.1.25), encoded by LA_S10_assembly.RAST.CDS.836 or LA_S10_assembly.RAST.CDS.836_mRNA.
- H2O + D-Glucosamine phosphate => NH3 + D-fructose-6-phosphate in the cytosol. D glucosamine 6 phosphate aminohydrolase ketol isomerizing (EC 3.5.99.6), encoded by LA_S10_assembly.RAST.CDS.835 or LA_S10_assembly.RAST.CDS.835_mRNA.
- D-Glucosamine1-phosphate <=> D-Glucosamine phosphate in the cytosol. D-Glucosamine 1-phosphate 1,6-phosphomutase (EC 5.4.2.10), encoded by LA_S10_assembly.RAST.CDS.3031 or LA_S10_assembly.RAST.CDS.3031_mRNA.
- NADP + UDP-MurNAc <=> NADPH + H+ + UDP-N-acetylglucosamine enolpyruvate in the cytosol. UDP-N-acetylmuramate:NADP+ oxidoreductase (EC 1.1.1.158, 1.3.1.98), encoded by (LA_S10_assembly.RAST.CDS.3660 or LA_S10_assembly.RAST.CDS.3660_mRNA) or LA_S10_assembly.RAST.CDS.3660.
- H2O + Chitobiose => 2 N-Acetyl-D-glucosamine in the cytosol. chitobiose N acetylglucosaminohydrolase (EC 3.2.1.52), encoded by LA_S10_assembly.RAST.CDS.2154 or LA_S10_assembly.RAST.CDS.2154_mRNA or LA_S10_assembly.RAST.CDS.419 or LA_S10_assembly.RAST.CDS.419_mRNA.
- ATP + N-Acetyl-D-glucosamine => ADP + H+ + N-Acetyl-D-glucosamine 6-phosphate in the cytosol. ATP:N-acetyl-D-glucosamine 6-phosphotransferase (EC 2.7.1.59), encoded by LA_S10_assembly.RAST.CDS.405 or LA_S10_assembly.RAST.CDS.405_mRNA.
- NAD + UDPglucuronate => NADH + CO2 + UDP-L-Ara4O in the cytosol. rxn07473 (EC 1.1.1.305), encoded by LA_S10_assembly.RAST.CDS.1799.
- L-Glutamate + UDP-L-Ara4O <=> 2-Oxoglutarate + UDP-L-Ara4N in the cytosol. rxn07474 (EC 2.6.1.87, 2.6.1.92), encoded by LA_S10_assembly.RAST.CDS.1797.
- 10-Formyltetrahydrofolate + UDP-L-Ara4N <=> H+ + Tetrahydrofolate + UDP-L-Ara4FN in the cytosol. rxn07475 (EC 2.1.2.13), encoded by LA_S10_assembly.RAST.CDS.1799.
- Acetyl-CoA + D-Glucosamine1-phosphate => CoA + H+ + N-Acetyl-D-glucosamine1-phosphate in the cytosol. Acetyl-CoA:D-glucosamine-1-phosphate N-acetyltransferase (EC 2.3.1.157), encoded by LA_S10_assembly.RAST.CDS.3438 and LA_S10_assembly.RAST.CDS.3438.
- UTP + N-Acetyl-D-glucosamine1-phosphate => PPi + UDP-N-acetylglucosamine in the cytosol. UTP:N-acetyl-alpha-D-glucosamine-1-phosphate uridylyltransferase (EC 2.7.7.23), encoded by LA_S10_assembly.RAST.CDS.3438 and LA_S10_assembly.RAST.CDS.3438.
- H2O + UDP-N-acetylglucosamine => UDP + N-Acetyl-D-mannosamine in the cytosol. UDP-N-acetyl-D-glucosamine 2-epimerase (EC 3.2.1.183, 5.1.3.14), encoded by LA_S10_assembly.RAST.CDS.3902 or LA_S10_assembly.RAST.CDS.3902_mRNA.
- UDP-N-acetylglucosamine <=> UDP-N-acetyl-D-mannosamine in the cytosol. UDP-N-acetyl-D-glucosamine 2-epimerase (EC 5.1.3.14), encoded by LA_S10_assembly.RAST.CDS.3902 or LA_S10_assembly.RAST.CDS.3902_mRNA.
- H2O + 2 NAD + UDP-N-acetyl-D-mannosamine <=> 2 NADH + 3 H+ + UDP-N-acetyl-D-mannosaminouronate in the cytosol. UDP-N-acetyl-D-mannosamine:NAD+ 1-oxidoreductase (EC 1.1.1.-, 1.1.1.336), encoded by (LA_S10_assembly.RAST.CDS.3903 or LA_S10_assembly.RAST.CDS.3903_mRNA) or LA_S10_assembly.RAST.CDS.3903.
- UDP-N-acetylglucosamine + Phosphoenolpyruvate => Phosphate + UDP-N-acetylglucosamine enolpyruvate in the cytosol. Phosphoenolpyruvate UDP N acetyl D glucosamine 1 carboxyvinyl transferase (EC 2.5.1.7), encoded by LA_S10_assembly.RAST.CDS.3016 or LA_S10_assembly.RAST.CDS.3016_mRNA.

Genes: LA_S10_assembly.RAST.CDS.2979, LA_S10_assembly.RAST.CDS.2979_mRNA, LA_S10_assembly.RAST.CDS.1797, LA_S10_assembly.RAST.CDS.3902, LA_S10_assembly.RAST.CDS.3902_mRNA, LA_S10_assembly.RAST.CDS.836, LA_S10_assembly.RAST.CDS.836_mRNA, LA_S10_assembly.RAST.CDS.2571, LA_S10_assembly.RAST.CDS.3903, LA_S10_assembly.RAST.CDS.3903_mRNA, LA_S10_assembly.RAST.CDS.2981, LA_S10_assembly.RAST.CDS.2981_mRNA, LA_S10_assembly.RAST.CDS.835, LA_S10_assembly.RAST.CDS.835_mRNA, LA_S10_assembly.RAST.CDS.2760, LA_S10_assembly.RAST.CDS.2760_mRNA, LA_S10_assembly.RAST.CDS.3660, LA_S10_assembly.RAST.CDS.3660_mRNA, LA_S10_assembly.RAST.CDS.3016, LA_S10_assembly.RAST.CDS.3016_mRNA, LA_S10_assembly.RAST.CDS.2154, LA_S10_assembly.RAST.CDS.2154_mRNA, LA_S10_assembly.RAST.CDS.419, LA_S10_assembly.RAST.CDS.419_mRNA, LA_S10_assembly.RAST.CDS.1799, LA_S10_assembly.RAST.CDS.3438, LA_S10_assembly.RAST.CDS.405, LA_S10_assembly.RAST.CDS.405_mRNA, LA_S10_assembly.RAST.CDS.3031, LA_S10_assembly.RAST.CDS.3031_mRNA

Subsystem: Amino sugar and nucleotide sugar metabolism